One subsystem of Andres (Talon-Jost/SynCom), a genome-scale metabolic model of an organism or community that the file does not name: 4 reactions and 9 genes.

reaction | equation | compartment | EC | gene rule | PMID
L-Tryptophan:2-oxoglutarate aminotransferase | 2-Oxoglutarate + L-Tryptophan ⇌ L-Glutamate + Indolepyruvate | cytosol | 2.6.1.1, 2.6.1.57, 2.6.1.27 | gnl_DSMZ_unitig_0_quiver_consensus_1770582_1769404 or gnl_DSMZ_unitig_0_quiver_consensus_2192522_2191335 or gnl_DSMZ_unitig_0_quiver_consensus_2870166_2871335 or gnl_DSMZ_unitig_0_quiver_consensus_5785634_5786785 | -
5-Hydroxy-L-tryptophan:2-oxoglutarate aminotransferase | 2-Oxoglutarate + 5-Hydroxy-L-tryptophan ⇌ L-Glutamate + 5-Hydroxyindolepyruvate | cytosol | 2.6.1.1, 2.6.1.57, 2.6.1.27 | gnl_DSMZ_unitig_0_quiver_consensus_1770582_1769404 or gnl_DSMZ_unitig_0_quiver_consensus_2192522_2191335 or gnl_DSMZ_unitig_0_quiver_consensus_2870166_2871335 or gnl_DSMZ_unitig_0_quiver_consensus_5785634_5786785 | -
Chorismate pyruvatemutase | Chorismate → Prephenate | cytosol | 5.4.99.5 | gnl_DSMZ_unitig_0_quiver_consensus_3318913_3317789 or gnl_DSMZ_unitig_0_quiver_consensus_4908018_4909316 or gnl_DSMZ_unitig_0_quiver_consensus_4976810_4975719 | -
Prephenate:NAD+ oxidoreductase(decarboxylating) | NAD + Prephenate → CO2 + NADH + p-hydroxyphenylpyruvate | cytosol | 1.3.1.12 | gnl_DSMZ_unitig_0_quiver_consensus_4123519_4124490 or gnl_DSMZ_unitig_0_quiver_consensus_4922165_4923214 | -

Genes: gnl_DSMZ_unitig_0_quiver_consensus_1770582_1769404, gnl_DSMZ_unitig_0_quiver_consensus_2192522_2191335, gnl_DSMZ_unitig_0_quiver_consensus_2870166_2871335, gnl_DSMZ_unitig_0_quiver_consensus_5785634_5786785, gnl_DSMZ_unitig_0_quiver_consensus_3318913_3317789, gnl_DSMZ_unitig_0_quiver_consensus_4908018_4909316, gnl_DSMZ_unitig_0_quiver_consensus_4976810_4975719, gnl_DSMZ_unitig_0_quiver_consensus_4123519_4124490, gnl_DSMZ_unitig_0_quiver_consensus_4922165_4923214

Subsystem: L-tyrosine biosynthesis I